AGORA2 Escherichia coli KTE223: Vitamin A metabolism
Organism: Escherichia coli KTE223
4 reactions and 13 genes.

reaction | equation | compartment | EC | gene rule | PMID
Retinol Dehydrogenase (All-Trans) | NAD+ + All-trans-Retinol <=> H+ + NADH + All-trans-Retinal | cytosol | 1.1.1.1, 1.1.1.105 | A17K_RS00525 or A17K_RS13300 or A17K_RS17500 or WP_000737369.1 or A17K_RS18910 or A17K_RS02235 or A17K_RS21510 or WP_000234746.1 or A17K_RS14195 | -
Retinol Isomerase (11-Cis) | All-trans-Retinol <=> 11-cis-retinol | cytosol | 5.2.1.7 | WP_001216325.1 | -
Long-Chain-Alcohol O-Fatty-Acyltransferase | Palmitoyl-CoA (n-C16:0CoA) + 11-cis-retinol <=> 11-Cis-Retinyl-Palmitate + CoA | cytosol | 2.3.1.75, 2.3.1.76, 2.3.1.135 | WP_000086709.1 or A17K_RS08865 or WP_000584522.1 | -
Acyl-CoA:retinol O-acyltransferase | Acyl coenzyme A + All-trans-Retinol <=> Retinyl Ester + CoA + H+ | cytosol | - | WP_000086709.1 or A17K_RS08865 or WP_000584522.1 | -